Stanieria-Cyanosphaera (paromita98/RECONSTRUCTION-OF-GENOME-SCALE-METABOLIC-MODEL): 2-methylcitrate cycle I
Organism: Stanieria cyanosphaera
5 reactions and 3 genes.

- ATP + CoA + Propionate => PPi + H+ + AMP + Propionyl-CoA in the cytosol. Propanoate:CoA ligase (AMP-forming) (EC 6.2.1.17), encoded by NC_019748_1_3292779_3294656.
- H2O + Oxaloacetate + Propionyl-CoA => H+ + CoA + 2-Methylcitrate in the cytosol. propanoyl-CoA:oxaloacetate C-propanoyltransferase (thioester-hydrolysing, 1-carboxyethyl-forming) (EC 2.3.3.5, 4.1.3.31), encoded by NC_019748_1_1416239_1415154.
- ATP + Propionate => PPi + Propionyladenylate in the cytosol. ATP:propanoate adenylyltransferase (EC 6.2.1.17), encoded by NC_019748_1_3292779_3294656.
- CoA + Propionyladenylate => H+ + AMP + Propionyl-CoA in the cytosol. Propionyladenylate:CoA propionyltransferase (EC 6.2.1.17), encoded by NC_019748_1_3292779_3294656.
- Methylisocitrate <=> H2O + cis-2-Methylaconitate in the cytosol. (2S,3R)-3-Hydroxybutane-1,2,3-tricarboxylate hydro-lyase (EC 4.2.1.99), encoded by NC_019748_1_3231240_3233834.

Genes: NC_019748_1_3292779_3294656, NC_019748_1_1416239_1415154, NC_019748_1_3231240_3233834